# Riboflavin metabolism - Cryptococcus deneoformans B-3501A
KEGG pathway cnb00740
Organism: Cryptococcus deneoformans B-3501A (Eukaryotes > Fungi > Basidiomycetes > Tremellomycetes)
Derived from the reference map by orthology, which does not show that the pathway is active here.
Class: Metabolism > Metabolism of cofactors and vitamins

Riboflavin biosynthesis, fungi, GTP => riboflavin/FMN/FAD (module M00911, partly present):
1) GTP => 2,5-Diamino-6-(5-phospho-D-ribosylamino)pyrimidin-4(3H)-one. GTP + 4 H2O <=> Formate + 2,5-Diamino-6-(5-phospho-D-ribosylamino)pyrimidin-4(3H)-one + 2 Orthophosphate (R00425, EC 3.5.4.25). Catalysed by GTP cyclohydrolase II: CNBA5340.
2) 2,5-Diamino-6-(5-phospho-D-ribosylamino)pyrimidin-4(3H)-one => 2,5-Diamino-6-(5-phospho-D-ribitylamino)pyrimidin-4(3H)-one. 2,5-Diamino-6-(5-phospho-D-ribosylamino)pyrimidin-4(3H)-one + NADH + H+ <=> 2,5-Diamino-6-(5-phospho-D-ribitylamino)pyrimidin-4(3H)-one + NAD+ (R09375, EC 1.1.1.302). Catalysed by 2,5-diamino-6-(ribosylamino)-4(3H)-pyrimidinone 5'-phosphate reductase: CNBA6060. Alternatively: 2,5-Diamino-6-(5-phospho-D-ribosylamino)pyrimidin-4(3H)-one + NADPH + H+ <=> 2,5-Diamino-6-(5-phospho-D-ribitylamino)pyrimidin-4(3H)-one + NADP+ (R09376, EC 1.1.1.302). Catalysed by 2,5-diamino-6-(ribosylamino)-4(3H)-pyrimidinone 5'-phosphate reductase: CNBA6060.
3) 2,5-Diamino-6-(5-phospho-D-ribitylamino)pyrimidin-4(3H)-one => 5-Amino-6-(5'-phospho-D-ribitylamino)uracil. Reaction R09377. No gene is listed for this step.
4) 5-Amino-6-(5'-phospho-D-ribitylamino)uracil => 5-Amino-6-(1-D-ribitylamino)uracil. Reaction R07280. No gene is listed for this step.
5) New starting compound: D-Ribulose 5-phosphate => L-3,4-Dihydroxybutan-2-one 4-phosphate. D-Ribulose 5-phosphate <=> L-3,4-Dihydroxybutan-2-one 4-phosphate + Formate (R07281, EC 4.1.99.12). Catalysed by 3,4-dihydroxy 2-butanone 4-phosphate synthase: CNBE0490.
6) 5-Amino-6-(1-D-ribitylamino)uracil + L-3,4-Dihydroxybutan-2-one 4-phosphate => 6,7-Dimethyl-8-(D-ribityl)lumazine. 5-Amino-6-(1-D-ribitylamino)uracil + L-3,4-Dihydroxybutan-2-one 4-phosphate <=> 6,7-Dimethyl-8-(D-ribityl)lumazine + 2 H2O + Orthophosphate (R04457, EC 2.5.1.78). Catalysed by 6,7-dimethyl-8-ribityllumazine synthase: CNBF2070.
7) 6,7-Dimethyl-8-(D-ribityl)lumazine => Riboflavin. 2 6,7-Dimethyl-8-(D-ribityl)lumazine <=> Riboflavin + 5-Amino-6-(1-D-ribitylamino)uracil (R00066, EC 2.5.1.9). Catalysed by riboflavin synthase: CNBC1060.
8) Riboflavin => FMN. ATP + Riboflavin <=> ADP + FMN (R00549, EC 2.7.1.26). Catalysed by riboflavin kinase: CNBC1330.
9) FMN => FAD. ATP + FMN <=> Diphosphate + FAD (R00161, EC 2.7.7.2). Catalysed by FAD synthetase: CNBI2960.

Further reactions:
* FMN => Riboflavin. FMN + H2O <=> Riboflavin + Orthophosphate (R00548, EC 3.1.3.2). Catalysed by low molecular weight phosphotyrosine protein phosphatase: CNBB2100.
* Dimethylallyl diphosphate => Dimethylallyl phosphate. Dimethylallyl diphosphate + H2O <=> Dimethylallyl phosphate + Orthophosphate (R12896, EC 3.6.1.-). Catalysed by ADP-ribose diphosphatase: CNBC1230.
